A KEGG organism pathway
Organism: Listeria monocytogenes SLCC2376 (serotype 4c) (Prokaryotes > Bacteria > Bacilli > Listeria)
Genes are placed on KEGG's reference pathway by orthology. The organism may not use every step.

[Reactions]
  D-Glucose 1-phosphate <=> D-Glucose 6-phosphate (R08639, EC 5.4.2.2). Catalysed by phosphoglucomutase: LMOSLCC2376_2368.
  1D-myo-Inositol 3-phosphate => myo-Inositol. 1D-myo-Inositol 3-phosphate + H2O <=> myo-Inositol + Orthophosphate (R01187, EC 3.1.3.25). Catalysed by myo-inositol-1(or 4)-monophosphatase: LMOSLCC2376_1035.
  D-Glucose => D-Glucose 6-phosphate. ATP + D-Glucose <=> ADP + D-Glucose 6-phosphate (R00299, EC 2.7.1.2). Catalysed by glucokinase: glcK (LMOSLCC2376_1293).

The pathway described above: Streptomycin biosynthesis - Listeria monocytogenes SLCC2376 (serotype 4c)
KEGG pathway lmon00521
Class: Metabolism > Biosynthesis of other secondary metabolites
